Terpenoid backbone biosynthesis in Staphylococcus epidermidis NIHLM057
Subsystem of AGORA2 Staphylococcus epidermidis NIHLM057, a genome-scale metabolic model of Staphylococcus epidermidis NIHLM057, version 2.01. It holds 10 reactions and 10 genes.

reaction | equation | compartment | EC | gene rule | PMID
GGTT: geranylgeranyltranstransferase | 2-trans,6-trans,10-trans-geranylgeranyl diphosphate(3-) + Isopentenyl diphosphate → all-trans-Pentaprenyl diphosphate + Diphosphate | cytosol | 2.5.1.81 | HMPREF9989_RS07750 or HMPREF9989_RS07760 | -
PPTT: trans-pentaprenyltranstransferase | Isopentenyl diphosphate + all-trans-Pentaprenyl diphosphate → all-trans-Hexaprenyl diphosphate + Diphosphate | cytosol | 2.5.1.90 | HMPREF9989_RS07750 or HMPREF9989_RS07760 | -
HEXTT: trans-hexaprenyltranstransferase | all-trans-Hexaprenyl diphosphate + Isopentenyl diphosphate → all-trans-Heptaprenyl diphosphate + Diphosphate | cytosol | 2.5.1.30 | HMPREF9989_RS07750 and HMPREF9989_RS07760 | -
HETT: all-trans-Heptaprenyltransferase | all-trans-Heptaprenyl diphosphate + Isopentenyl diphosphate → all-trans-Octaprenyl diphosphate + Diphosphate | cytosol | 2.5.1.90 | - | -
LCNGDMAT: dimethylallyl-diphosphate:leachianone-G 2-dimethylallyltransferase | Dimethylallyl diphosphate + Leachianone G ⇌ Diphosphate + Sophoraflavanone G | cytosol | - | HMPREF9989_RS01265 | -
MEPCT: 2-C-methyl-D-erythritol 4-phosphate cytidylyltransferase | 2-C-methyl-D-erythritol 4-phosphate + CTP + proton → 4-(cytidine 5-diphospho)-2-C-methyl-D-erythritol + Diphosphate | cytosol | 2.7.7.60 | WP_002445744.1 or HMPREF9989_RS09185 | -
CDPMEK: 4-(cytidine 5-diphospho)-2-C-methyl-D-erythritol kinase | 4-(cytidine 5-diphospho)-2-C-methyl-D-erythritol + ATP → 2-phospho-4-(cytidine 5-diphospho)-2-C-methyl-D-erythritol + ADP + proton | cytosol | 2.7.1.148 | HMPREF9989_RS11580 | -
NGNDMAT: dimethylallyl-diphosphate:naringenin 8-dimethylallyltransferase | Dimethylallyl diphosphate + Naringenin ⇌ Flavaprenin + Diphosphate | cytosol | - | WP_002446131.1 or HMPREF9989_RS04495 | -
PCYSOR: S-prenyl-L-cysteine:oxygen oxidoreductase | Water + O2 + Prenyl-L-cysteine → L-cysteine + Hydrogen peroxide + Prenal | cytosol | - | WP_002457491.1 or WP_002496838.1 | -
PREN: prenyl transferase | Farnesyl diphosphate + 4 Isopentenyl diphosphate → all-trans-Heptaprenyl diphosphate + 4 Diphosphate | cytosol | 2.5.1.30 | - | -

Genes: HMPREF9989_RS11580, HMPREF9989_RS07750, HMPREF9989_RS07760, HMPREF9989_RS01265, WP_002445744.1, HMPREF9989_RS09185, WP_002446131.1, HMPREF9989_RS04495, WP_002457491.1, WP_002496838.1